One subsystem of 61648.5 (emmamglass/ProbioticsAndWomensHealth), a genome-scale metabolic model of Kluyvera intermedia: 9 reactions and 11 genes.
The model file names no subsystems; reactions are grouped by the subsystem or pathway that their identifiers have in BiGG, VMH, KEGG or MetaCyc, so a group may be only a fragment of its pathway.
Identifiers like kin:AB182_08365 are KEGG genes, often of other species, which seem to stand in for this genome's matching genes.

reaction | equation | compartment | EC | gene rule | PMID
(S,S)-Butane-2,3-diol:NAD+ oxidoreductase | (S,S)-2,3-Butanediol + NAD ⇌ NADH + H+ + ACTN | cytosol | 1.1.1.76 | kin:AB182_08365 or kin:AB182_13955 or scw:TU94_03715 or kin:AB182_14495 or kin:AB182_28785 | -
Acetoin:NAD+ oxidoreductase | ACTN + NAD ⇌ DTYL + NADH + H+ | cytosol | 1.1.1.-, 1.1.1.304, 1.1.1.5 | kin:AB182_08365 or kin:AB182_13955 or scw:TU94_03715 or kin:AB182_14495 or kin:AB182_28785 | -
(R)-Acetoin:NAD+ oxidoreductase | (-)-acetoin + NAD ⇌ NADH + H+ + DTYL | cytosol | 1.1.1.303 | kin:AB182_08365 or kin:AB182_13955 or scw:TU94_03715 or bur:Bcep18194_C7277 or kin:AB182_14495 or kin:AB182_28785 | -
(R,R)-Butane-2,3-diol:NAD+ oxidoreductase | BDOH + NAD ⇌ NADH + H+ + ACTN | cytosol | 1.1.1.4 | kin:AB182_08365 or kin:AB182_13955 or scw:TU94_03715 or bur:Bcep18194_C7277 or kin:AB182_14495 or kin:AB182_28785 | -
4-Hydroxybutanoate:NAD+ oxidoreductase | NADH + H+ + 4-Oxobutanoate ⇌ NAD + 4-Hydroxybutanoate | cytosol | 1.1.1.61, 1.2.1.16 | kin:AB182_24960 | -
RXN-8889 | 4-Hydroxybutanoate + Acetyl-CoA ⇌ 4-Hydroxybutyryl-CoA + Acetate | cytosol | 2.8.3.- | arf:AR1Y2_2846 | -
butanal dehydrogenase | Butanal + NAD + CoA ⇌ NADH + H+ + Butyryl-CoA | cytosol | 1.2.1.10, 1.2.1.57, 1.2.1.87 | kin:AB182_13300 | -
(S)-2-Hydroxy-2-Methyl-3-Oxobutanoate Carboxy-Lyase | H+ + (2S)-2-hydroxy-2-methyl-3-oxobutanoate → CO2 + (-)-acetoin | cytosol | 4.1.1.5 | kin:AB182_13965 | -
(R)-Malate:NAD+ oxidoreductase (decarboxylating) | D-Malate + NAD ⇌ NADH + CO2 + Pyruvate | cytosol | 1.1.1.83 | pao:Pat9b_4594 | -

Genes: kin:AB182_08365, kin:AB182_13955, scw:TU94_03715, kin:AB182_14495, kin:AB182_28785, bur:Bcep18194_C7277, arf:AR1Y2_2846, kin:AB182_24960, kin:AB182_13300, kin:AB182_13965, pao:Pat9b_4594

Subsystem: Butanoate metabolism